AGORA 1.03 Aggregatibacter aphrophilus NJ8700: Cholesterol metabolism
Organism: Aggregatibacter aphrophilus NJ8700
4 reactions and 3 genes.

- Dimethylallyl diphosphate + Isopentenyl diphosphate -> Geranyl diphosphate + Diphosphate in the cytosol. Dimethylallyltranstransferase (EC 2.5.1.1), encoded by unknown gene and g.2675.peg.596 and unknown gene and g.2675.peg.1892.
- Geranyl diphosphate + Isopentenyl diphosphate -> Farnesyl diphosphate + Diphosphate in the cytosol. Geranyltranstransferase (EC 2.5.1.10), encoded by (unknown gene and g.2675.peg.596 and unknown gene and g.2675.peg.1892) or g.2675.peg.1892.
- Farnesyl diphosphate + Isopentenyl diphosphate -> 2-trans,6-trans,10-trans-geranylgeranyl diphosphate(3-) + Diphosphate in the cytosol. Farnesyltranstransferase (EC 2.5.1.29), encoded by g.2675.peg.596.
- Farnesyl diphosphate + Isopentenyl diphosphate -> Diphosphate + trans,trans,cis-Geranylgeranyl diphosphate in the cytosol. Farnesyltranstransferase (Trans, Trans, Cis-Geranylgeranyl Diphosphate-Generating) (EC 2.5.1.-), encoded by g.2675.peg.307.

Genes: g.2675.peg.596, g.2675.peg.1892, g.2675.peg.307